Metabolic pathways - Halocella sp. SP3-1 (part 1 of 6)
KEGG pathway hals01100
Organism: Halocella sp. SP3-1 (Prokaryotes > Bacteria > Clostridia > Halocella)
The steps and any description are KEGG's general ones. This genome's genes are matched to them by orthology.
Class: Pathway map

Fatty acid biosynthesis, elongation (module M00083, complete in this genome):
1) Acetyl-[acyl-carrier protein] + Malonyl-[acyl-carrier protein] <=> Acetoacetyl-[acp]. Acetyl-[acyl-carrier protein] + Malonyl-[acyl-carrier protein] <=> Acetoacetyl-[acp] + CO2 + Acyl-carrier protein (R04355, EC 2.3.1.179). Catalysed by 3-oxoacyl-[acyl-carrier-protein] synthase II: fabF (D7D81_12455).
2) Acetoacetyl-[acp] <=> (3R)-3-Hydroxybutanoyl-[acyl-carrier protein]. (3R)-3-Hydroxybutanoyl-[acyl-carrier protein] + NADP+ <=> Acetoacetyl-[acp] + NADPH + H+ (R04533, EC 1.1.1.100). Catalysed by 3-oxoacyl-[acyl-carrier protein] reductase: D7D81_07150, fabG (D7D81_12445), D7D81_19420.
3) (3R)-3-Hydroxybutanoyl-[acyl-carrier protein] <=> But-2-enoyl-[acyl-carrier protein]. (3R)-3-Hydroxybutanoyl-[acyl-carrier protein] <=> But-2-enoyl-[acyl-carrier protein] + H2O (R04428, EC 4.2.1.59). Catalysed by 3-hydroxyacyl-[acyl-carrier-protein] dehydratase: fabZ (D7D81_04840).
4) But-2-enoyl-[acyl-carrier protein] <=> Butyryl-[acp]. Butyryl-[acp] + NAD+ <=> But-2-enoyl-[acyl-carrier protein] + NADH + H+ (R04429, EC 1.3.1.9). Catalysed by enoyl-[acyl-carrier protein] reductase II: fabK (D7D81_12435).
5) Butyryl-[acp] + Malonyl-[acyl-carrier protein] <=> 3-Oxohexanoyl-[acp]. Butyryl-[acp] + Malonyl-[acyl-carrier protein] <=> 3-Oxohexanoyl-[acp] + CO2 + Acyl-carrier protein (R04952, EC 2.3.1.179). Catalysed by 3-oxoacyl-[acyl-carrier-protein] synthase II: fabF.
6) 3-Oxohexanoyl-[acp] <=> (3R)-3-Hydroxyhexanoyl-[acyl-carrier protein]. (3R)-3-Hydroxyhexanoyl-[acyl-carrier protein] + NADP+ <=> 3-Oxohexanoyl-[acp] + NADPH + H+ (R04953, EC 1.1.1.100). Catalysed by 3-oxoacyl-[acyl-carrier protein] reductase: D7D81_07150, fabG, D7D81_19420.
7) (3R)-3-Hydroxyhexanoyl-[acyl-carrier protein] <=> trans-Hex-2-enoyl-[acp]. (3R)-3-Hydroxyhexanoyl-[acyl-carrier protein] <=> trans-Hex-2-enoyl-[acp] + H2O (R04954, EC 4.2.1.59). Catalysed by 3-hydroxyacyl-[acyl-carrier-protein] dehydratase: fabZ.
8) trans-Hex-2-enoyl-[acp] <=> Hexanoyl-[acp]. Hexanoyl-[acp] + NAD+ <=> trans-Hex-2-enoyl-[acp] + NADH + H+ (R04955, EC 1.3.1.9). Catalysed by enoyl-[acyl-carrier protein] reductase II: fabK.
9) Hexanoyl-[acp] + Malonyl-[acyl-carrier protein] <=> 3-Oxooctanoyl-[acp]. Hexanoyl-[acp] + Malonyl-[acyl-carrier protein] <=> 3-Oxooctanoyl-[acp] + CO2 + Acyl-carrier protein (R04957, EC 2.3.1.179). Catalysed by 3-oxoacyl-[acyl-carrier-protein] synthase II: fabF.
10) 3-Oxooctanoyl-[acp] <=> (3R)-3-Hydroxyoctanoyl-[acyl-carrier protein]. (3R)-3-Hydroxyoctanoyl-[acyl-carrier protein] + NADP+ <=> 3-Oxooctanoyl-[acp] + NADPH + H+ (R04536, EC 1.1.1.100). Catalysed by 3-oxoacyl-[acyl-carrier protein] reductase: D7D81_07150, fabG, D7D81_19420.
11) (3R)-3-Hydroxyoctanoyl-[acyl-carrier protein] <=> trans-Oct-2-enoyl-[acp]. (3R)-3-Hydroxyoctanoyl-[acyl-carrier protein] <=> trans-Oct-2-enoyl-[acp] + H2O (R04537, EC 4.2.1.59). Catalysed by 3-hydroxyacyl-[acyl-carrier-protein] dehydratase: fabZ.
12) trans-Oct-2-enoyl-[acp] <=> Octanoyl-[acp]. Octanoyl-[acp] + NAD+ <=> trans-Oct-2-enoyl-[acp] + NADH + H+ (R04958, EC 1.3.1.9). Catalysed by enoyl-[acyl-carrier protein] reductase II: fabK.
13) Octanoyl-[acp] + Malonyl-[acyl-carrier protein] <=> 3-Oxodecanoyl-[acp]. Octanoyl-[acp] + Malonyl-[acyl-carrier protein] <=> 3-Oxodecanoyl-[acp] + CO2 + Acyl-carrier protein (R04960, EC 2.3.1.179). Catalysed by 3-oxoacyl-[acyl-carrier-protein] synthase II: fabF.
14) 3-Oxodecanoyl-[acp] <=> (3R)-3-Hydroxydecanoyl-[acyl-carrier protein]. (3R)-3-Hydroxydecanoyl-[acyl-carrier protein] + NADP+ <=> 3-Oxodecanoyl-[acp] + NADPH (R04534, EC 1.1.1.100). Catalysed by 3-oxoacyl-[acyl-carrier protein] reductase: D7D81_07150, fabG, D7D81_19420.
15) (3R)-3-Hydroxydecanoyl-[acyl-carrier protein] <=> trans-Dec-2-enoyl-[acp]. (3R)-3-Hydroxydecanoyl-[acyl-carrier protein] <=> trans-Dec-2-enoyl-[acp] + H2O (R04535, EC 4.2.1.59). Catalysed by 3-hydroxyacyl-[acyl-carrier-protein] dehydratase: fabZ.
16) trans-Dec-2-enoyl-[acp] <=> Decanoyl-[acp]. Decanoyl-[acp] + NAD+ <=> trans-Dec-2-enoyl-[acp] + NADH + H+ (R04961, EC 1.3.1.9). Catalysed by enoyl-[acyl-carrier protein] reductase II: fabK.
17) Decanoyl-[acp] + Malonyl-[acyl-carrier protein] <=> 3-Oxododecanoyl-[acp]. Decanoyl-[acp] + Malonyl-[acyl-carrier protein] <=> 3-Oxododecanoyl-[acp] + CO2 + Acyl-carrier protein (R04963, EC 2.3.1.179). Catalysed by 3-oxoacyl-[acyl-carrier-protein] synthase II: fabF.
18) 3-Oxododecanoyl-[acp] <=> (3R)-3-Hydroxydodecanoyl-[acyl-carrier protein]. (3R)-3-Hydroxydodecanoyl-[acyl-carrier protein] + NADP+ <=> 3-Oxododecanoyl-[acp] + NADPH + H+ (R04964, EC 1.1.1.100). Catalysed by 3-oxoacyl-[acyl-carrier protein] reductase: D7D81_07150, fabG, D7D81_19420.
19) (3R)-3-Hydroxydodecanoyl-[acyl-carrier protein] <=> trans-Dodec-2-enoyl-[acp]. (3R)-3-Hydroxydodecanoyl-[acyl-carrier protein] <=> trans-Dodec-2-enoyl-[acp] + H2O (R04965, EC 4.2.1.59). Catalysed by 3-hydroxyacyl-[acyl-carrier-protein] dehydratase: fabZ.
20) trans-Dodec-2-enoyl-[acp] <=> Dodecanoyl-[acyl-carrier protein]. Dodecanoyl-[acyl-carrier protein] + NAD+ <=> trans-Dodec-2-enoyl-[acp] + NADH + H+ (R04724, EC 1.3.1.9). Catalysed by enoyl-[acyl-carrier protein] reductase II: fabK.
21) Dodecanoyl-[acyl-carrier protein] + Malonyl-[acyl-carrier protein] <=> 3-Oxotetradecanoyl-[acp]. Dodecanoyl-[acyl-carrier protein] + Malonyl-[acyl-carrier protein] <=> 3-Oxotetradecanoyl-[acp] + CO2 + Acyl-carrier protein (R04726, EC 2.3.1.179). Catalysed by 3-oxoacyl-[acyl-carrier-protein] synthase II: fabF.
22) 3-Oxotetradecanoyl-[acp] <=> (3R)-3-Hydroxytetradecanoyl-[acyl-carrier protein]. (3R)-3-Hydroxytetradecanoyl-[acyl-carrier protein] + NADP+ <=> 3-Oxotetradecanoyl-[acp] + NADPH + H+ (R04566, EC 1.1.1.100). Catalysed by 3-oxoacyl-[acyl-carrier protein] reductase: D7D81_07150, fabG, D7D81_19420.
23) (3R)-3-Hydroxytetradecanoyl-[acyl-carrier protein] <=> trans-Tetradec-2-enoyl-[acp]. (3R)-3-Hydroxytetradecanoyl-[acyl-carrier protein] <=> trans-Tetradec-2-enoyl-[acp] + H2O (R04568, EC 4.2.1.59). Catalysed by 3-hydroxyacyl-[acyl-carrier-protein] dehydratase: fabZ.
24) trans-Tetradec-2-enoyl-[acp] <=> Tetradecanoyl-[acp]. Tetradecanoyl-[acp] + NAD+ <=> trans-Tetradec-2-enoyl-[acp] + NADH + H+ (R04966, EC 1.3.1.9). Catalysed by enoyl-[acyl-carrier protein] reductase II: fabK.
25) Tetradecanoyl-[acp] + Malonyl-[acyl-carrier protein] <=> 3-Oxohexadecanoyl-[acp]. Tetradecanoyl-[acp] + Malonyl-[acyl-carrier protein] <=> 3-Oxohexadecanoyl-[acp] + CO2 + Acyl-carrier protein (R04968, EC 2.3.1.179). Catalysed by 3-oxoacyl-[acyl-carrier-protein] synthase II: fabF.
26) 3-Oxohexadecanoyl-[acp] <=> (3R)-3-Hydroxypalmitoyl-[acyl-carrier protein]. (3R)-3-Hydroxypalmitoyl-[acyl-carrier protein] + NADP+ <=> 3-Oxohexadecanoyl-[acp] + NADPH + H+ (R04543, EC 1.1.1.100). Catalysed by 3-oxoacyl-[acyl-carrier protein] reductase: D7D81_07150, fabG, D7D81_19420.
27) (3R)-3-Hydroxypalmitoyl-[acyl-carrier protein] <=> trans-Hexadec-2-enoyl-[acp]. (3R)-3-Hydroxypalmitoyl-[acyl-carrier protein] <=> trans-Hexadec-2-enoyl-[acp] + H2O (R04544, EC 4.2.1.59). Catalysed by 3-hydroxyacyl-[acyl-carrier-protein] dehydratase: fabZ.
28) trans-Hexadec-2-enoyl-[acp] <=> Hexadecanoyl-[acp]. Hexadecanoyl-[acp] + NAD+ <=> trans-Hexadec-2-enoyl-[acp] + NADH + H+ (R04969, EC 1.3.1.9). Catalysed by enoyl-[acyl-carrier protein] reductase II: fabK.

Tetrahydrofolate biosynthesis, GTP => THF (module M00126, complete in this genome):
1) GTP <=> Formamidopyrimidine nucleoside triphosphate. GTP + H2O <=> Formamidopyrimidine nucleoside triphosphate (R00428, EC 3.5.4.16). Catalysed by GTP cyclohydrolase IA: folE (D7D81_09545).
2) Formamidopyrimidine nucleoside triphosphate <=> 2,5-Diaminopyrimidine nucleoside triphosphate. Formamidopyrimidine nucleoside triphosphate + H2O <=> 2,5-Diaminopyrimidine nucleoside triphosphate + Formate (R05046, EC 3.5.4.16). Catalysed by GTP cyclohydrolase IA: folE.
3) 2,5-Diaminopyrimidine nucleoside triphosphate <=> 2,5-Diamino-6-(5'-triphosphoryl-3',4'-trihydroxy-2'-oxopentyl)-amino-4-oxopyrimidine (R05048, EC 3.5.4.16). Catalysed by GTP cyclohydrolase IA: folE.
4) 2,5-Diamino-6-(5'-triphosphoryl-3',4'-trihydroxy-2'-oxopentyl)-amino-4-oxopyrimidine <=> 7,8-Dihydroneopterin 3'-triphosphate. 7,8-Dihydroneopterin 3'-triphosphate + H2O <=> 2,5-Diamino-6-(5'-triphosphoryl-3',4'-trihydroxy-2'-oxopentyl)-amino-4-oxopyrimidine (R04639, EC 3.5.4.16). Catalysed by GTP cyclohydrolase IA: folE.
5) 7,8-Dihydroneopterin 3'-triphosphate <=> Dihydroneopterin phosphate. Reaction R04638. No gene is listed for this step.
6) Dihydroneopterin phosphate <=> 7,8-Dihydroneopterin. Reaction R04621. No gene is listed for this step.
- Alternative to steps 5-6: 7,8-Dihydroneopterin 3'-triphosphate <=> 7,8-Dihydroneopterin. 7,8-Dihydroneopterin 3'-triphosphate + 3 H2O <=> 7,8-Dihydroneopterin + 3 Orthophosphate (R04620, EC 3.1.3.1). Catalysed by alkaline phosphatase: D7D81_00680.
7) 7,8-Dihydroneopterin <=> 6-(Hydroxymethyl)-7,8-dihydropterin. 7,8-Dihydroneopterin <=> Glycolaldehyde + 6-(Hydroxymethyl)-7,8-dihydropterin (R03504, EC 4.1.2.25). Catalysed by 7,8-dihydroneopterin aldolase/epimerase/oxygenase: folB (D7D81_09555).
8) 6-(Hydroxymethyl)-7,8-dihydropterin <=> 6-Hydroxymethyl-7,8-dihydropterin diphosphate. ATP + 6-(Hydroxymethyl)-7,8-dihydropterin <=> AMP + 6-Hydroxymethyl-7,8-dihydropterin diphosphate (R03503, EC 2.7.6.3). Catalysed by 2-amino-4-hydroxy-6-hydroxymethyldihydropteridine diphosphokinase: folK (D7D81_09560).
9) From the product of step 7: 6-(Hydroxymethyl)-7,8-dihydropterin <=> Dihydropteroate. 6-(Hydroxymethyl)-7,8-dihydropterin + 4-Aminobenzoate <=> Dihydropteroate + H2O (R03066, EC 2.5.1.15). Catalysed by dihydropteroate synthase: folP (D7D81_09550).
10) From the product of step 8: 6-Hydroxymethyl-7,8-dihydropterin diphosphate <=> Dihydropteroate. 6-Hydroxymethyl-7,8-dihydropterin diphosphate + 4-Aminobenzoate <=> Diphosphate + Dihydropteroate (R03067, EC 2.5.1.15). Catalysed by dihydropteroate synthase: folP.
11) Dihydropteroate <=> Dihydrofolate. ATP + Dihydropteroate + L-Glutamate <=> ADP + Orthophosphate + Dihydrofolate (R02237, EC 6.3.2.12, 6.3.2.17). Catalysed by dihydrofolate synthase / folylpolyglutamate synthase: D7D81_06625.
12) Dihydrofolate <=> Tetrahydrofolate. Tetrahydrofolate + NAD+ <=> Dihydrofolate + NADH + H+ (R00936, EC 1.5.1.3). Catalysed by dihydrofolate reductase: D7D81_09565. Alternatively: Tetrahydrofolate + NADP+ <=> Dihydrofolate + NADPH + H+ (R00939, EC 1.5.1.3). Catalysed by dihydrofolate reductase: D7D81_09565.

Glycolysis (Embden-Meyerhof pathway), glucose => pyruvate (module M00001, complete in this genome):
1) alpha-D-Glucose <=> alpha-D-Glucose 6-phosphate. ATP + alpha-D-Glucose <=> ADP + alpha-D-Glucose 6-phosphate (R01786, EC 2.7.1.2). Catalysed by glucokinase: D7D81_05640. Alternatively: alpha-D-Glucose + ADP <=> alpha-D-Glucose 6-phosphate + AMP (R09085, EC 2.7.1.147). Catalysed by ADP-dependent phosphofructokinase/glucokinase: D7D81_07845.
2) alpha-D-Glucose 6-phosphate <=> D-Fructose 6-phosphate (R13199, EC 5.3.1.9). Catalysed by glucose-6-phosphate isomerase: D7D81_04235.
3) D-Fructose 6-phosphate <=> D-Fructose 1,6-bisphosphate. ATP + D-Fructose 6-phosphate <=> ADP + D-Fructose 1,6-bisphosphate (R00756, EC 2.7.1.11). Catalysed by 6-phosphofructokinase 1: pfkA (D7D81_17295); ATP-dependent phosphofructokinase / diphosphate-dependent phosphofructokinase: D7D81_01075, D7D81_14065. Alternatively: ADP + D-Fructose 6-phosphate <=> AMP + D-Fructose 1,6-bisphosphate (R05805, EC 2.7.1.146). Catalysed by ADP-dependent phosphofructokinase/glucokinase: D7D81_07845.
4) D-Fructose 1,6-bisphosphate <=> Glycerone phosphate + D-Glyceraldehyde 3-phosphate (R01068, EC 4.1.2.13). Catalysed by fructose-bisphosphate aldolase, class II: D7D81_04510, D7D81_06555, D7D81_07835.
5) Glycerone phosphate <=> D-Glyceraldehyde 3-phosphate. D-Glyceraldehyde 3-phosphate <=> Glycerone phosphate (R01015, EC 5.3.1.1). Catalysed by triosephosphate isomerase (TIM): D7D81_05810, D7D81_09215.
6) D-Glyceraldehyde 3-phosphate <=> 3-Phospho-D-glyceroyl phosphate. D-Glyceraldehyde 3-phosphate + Orthophosphate + NAD+ <=> 3-Phospho-D-glyceroyl phosphate + NADH + H+ (R01061, EC 1.2.1.12). Catalysed by glyceraldehyde 3-phosphate dehydrogenase (phosphorylating): gap (D7D81_05800).
7) 3-Phospho-D-glyceroyl phosphate <=> 3-Phospho-D-glycerate. ATP + 3-Phospho-D-glycerate <=> ADP + 3-Phospho-D-glyceroyl phosphate (R01512, EC 2.7.2.3). Catalysed by phosphoglycerate kinase: D7D81_05805.
8) 3-Phospho-D-glycerate <=> 2-Phospho-D-glycerate. 2-Phospho-D-glycerate <=> 3-Phospho-D-glycerate (R01518, EC 5.4.2.12). Catalysed by 2,3-bisphosphoglycerate-independent phosphoglycerate mutase: D7D81_05815.
9) 2-Phospho-D-glycerate <=> Phosphoenolpyruvate. 2-Phospho-D-glycerate <=> Phosphoenolpyruvate + H2O (R00658, EC 4.2.1.11). Catalysed by enolase 1/2/3: D7D81_05820.
10) Phosphoenolpyruvate <=> Pyruvate. ATP + Pyruvate <=> ADP + Phosphoenolpyruvate (R00200, EC 2.7.1.40). Catalysed by pyruvate kinase: pyk (D7D81_17290).

Valine/isoleucine biosynthesis, pyruvate => valine / 2-oxobutanoate => isoleucine (module M00019, complete in this genome):
1) Pyruvate <=> (S)-2-Acetolactate. (S)-2-Acetolactate + CO2 <=> 2 Pyruvate (R00226, EC 2.2.1.6). Catalysed by acetolactate synthase I/II/III large subunit: ilvB (D7D81_00265), ilvB (D7D81_03575); acetolactate synthase I/III small subunit: ilvN (D7D81_00260).
2) (S)-2-Acetolactate <=> 3-Hydroxy-3-methyl-2-oxobutanoic acid (R05071, EC 1.1.1.86). Catalysed by ketol-acid reductoisomerase: ilvC (D7D81_00255).
3) 3-Hydroxy-3-methyl-2-oxobutanoic acid => (R)-2,3-Dihydroxy-3-methylbutanoate. (R)-2,3-Dihydroxy-3-methylbutanoate + NADP+ <=> 3-Hydroxy-3-methyl-2-oxobutanoic acid + NADPH + H+ (R04440, EC 1.1.1.86). Catalysed by ketol-acid reductoisomerase: ilvC.
- Alternative to steps 2-3: (S)-2-Acetolactate => (R)-2,3-Dihydroxy-3-methylbutanoate. (R)-2,3-Dihydroxy-3-methylbutanoate + NADP+ <=> (S)-2-Acetolactate + NADPH + H+ (R04439, EC 1.1.1.86). Catalysed by ketol-acid reductoisomerase: ilvC.
4) (R)-2,3-Dihydroxy-3-methylbutanoate <=> 3-Methyl-2-oxobutanoic acid. (R)-2,3-Dihydroxy-3-methylbutanoate <=> 3-Methyl-2-oxobutanoic acid + H2O (R04441, EC 4.2.1.9). Catalysed by dihydroxy-acid dehydratase: ilvD (D7D81_07305).
5) 3-Methyl-2-oxobutanoic acid <=> L-Valine. L-Valine + 2-Oxoglutarate <=> 3-Methyl-2-oxobutanoic acid + L-Glutamate (R01214, EC 2.6.1.42). Catalysed by branched-chain amino acid aminotransferase: D7D81_13935.
6) New starting compound: 2-Oxobutanoate <=> (S)-2-Aceto-2-hydroxybutanoate. Pyruvate + 2-Oxobutanoate <=> (S)-2-Aceto-2-hydroxybutanoate + CO2 (R08648, EC 2.2.1.6). Catalysed by acetolactate synthase I/II/III large subunit: ilvB; acetolactate synthase I/III small subunit: ilvN.
7) (S)-2-Aceto-2-hydroxybutanoate <=> (R)-3-Hydroxy-3-methyl-2-oxopentanoate (R05069, EC 1.1.1.86). Catalysed by ketol-acid reductoisomerase: ilvC.
8) (R)-3-Hydroxy-3-methyl-2-oxopentanoate => (R)-2,3-Dihydroxy-3-methylpentanoate. (R)-2,3-Dihydroxy-3-methylpentanoate + NADP+ <=> (R)-3-Hydroxy-3-methyl-2-oxopentanoate + NADPH + H+ (R05068, EC 1.1.1.86). Catalysed by ketol-acid reductoisomerase: ilvC.
9) (R)-2,3-Dihydroxy-3-methylpentanoate <=> (S)-3-Methyl-2-oxopentanoic acid. (R)-2,3-Dihydroxy-3-methylpentanoate <=> (S)-3-Methyl-2-oxopentanoic acid + H2O (R05070, EC 4.2.1.9). Catalysed by dihydroxy-acid dehydratase: ilvD.
10) (S)-3-Methyl-2-oxopentanoic acid <=> L-Isoleucine. L-Isoleucine + 2-Oxoglutarate <=> (S)-3-Methyl-2-oxopentanoic acid + L-Glutamate (R02199, EC 2.6.1.42). Catalysed by branched-chain amino acid aminotransferase: D7D81_13935.

Histidine biosynthesis, PRPP => histidine (module M00026, complete in this genome):
1) 5-Phospho-alpha-D-ribose 1-diphosphate <=> 1-(5-Phospho-D-ribosyl)-ATP. 1-(5-Phospho-D-ribosyl)-ATP + Diphosphate <=> ATP + 5-Phospho-alpha-D-ribose 1-diphosphate (R01071, EC 2.4.2.17). Catalysed by ATP phosphoribosyltransferase: D7D81_17700; ATP phosphoribosyltransferase regulatory subunit: hisZ (D7D81_17705).
2) 1-(5-Phospho-D-ribosyl)-ATP <=> Phosphoribosyl-AMP. 1-(5-Phospho-D-ribosyl)-ATP + H2O <=> Phosphoribosyl-AMP + Diphosphate (R04035, EC 3.6.1.31). Catalysed by phosphoribosyl-AMP cyclohydrolase / phosphoribosyl-ATP pyrophosphohydrolase: D7D81_17670.
3) Phosphoribosyl-AMP <=> 5-(5-Phospho-D-ribosylaminoformimino)-1-(5-phosphoribosyl)-imidazole-4-carboxamide. Phosphoribosyl-AMP + H2O <=> 5-(5-Phospho-D-ribosylaminoformimino)-1-(5-phosphoribosyl)-imidazole-4-carboxamide (R04037, EC 3.5.4.19). Catalysed by phosphoribosyl-AMP cyclohydrolase / phosphoribosyl-ATP pyrophosphohydrolase: D7D81_17670.
4) 5-(5-Phospho-D-ribosylaminoformimino)-1-(5-phosphoribosyl)-imidazole-4-carboxamide <=> N-(5'-Phospho-D-1'-ribulosylformimino)-5-amino-1-(5''-phospho-D-ribosyl)-4-imidazolecarboxamide (R04640, EC 5.3.1.16). Catalysed by phosphoribosylformimino-5-aminoimidazole carboxamide ribotide isomerase: hisA (D7D81_17680).
5) N-(5'-Phospho-D-1'-ribulosylformimino)-5-amino-1-(5''-phospho-D-ribosyl)-4-imidazolecarboxamide <=> D-erythro-1-(Imidazol-4-yl)glycerol 3-phosphate. N-(5'-Phospho-D-1'-ribulosylformimino)-5-amino-1-(5''-phospho-D-ribosyl)-4-imidazolecarboxamide + L-Glutamine <=> D-erythro-1-(Imidazol-4-yl)glycerol 3-phosphate + 1-(5'-Phosphoribosyl)-5-amino-4-imidazolecarboxamide + L-Glutamate (R04558, EC 4.3.2.10). Catalysed by imidazole glycerol-phosphate synthase subunit HisF: hisF (D7D81_17675); imidazole glycerol-phosphate synthase subunit HisH: hisH (D7D81_17685).
6) D-erythro-1-(Imidazol-4-yl)glycerol 3-phosphate <=> 3-(Imidazol-4-yl)-2-oxopropyl phosphate. D-erythro-1-(Imidazol-4-yl)glycerol 3-phosphate <=> 3-(Imidazol-4-yl)-2-oxopropyl phosphate + H2O (R03457, EC 4.2.1.19). Catalysed by imidazoleglycerol-phosphate dehydratase: hisB (D7D81_17690).
7) 3-(Imidazol-4-yl)-2-oxopropyl phosphate <=> L-Histidinol phosphate. L-Histidinol phosphate + 2-Oxoglutarate <=> 3-(Imidazol-4-yl)-2-oxopropyl phosphate + L-Glutamate (R03243, EC 2.6.1.9). Catalysed by histidinol-phosphate aminotransferase: D7D81_00270, D7D81_10850.
8) L-Histidinol phosphate <=> L-Histidinol. L-Histidinol phosphate + H2O <=> L-Histidinol + Orthophosphate (R03013, EC 3.1.3.15). Catalysed by histidinol-phosphatase (PHP family): D7D81_12870.
9) L-Histidinol <=> L-Histidinal. L-Histidinol + NAD+ <=> L-Histidinal + NADH + H+ (R03012, EC 1.1.1.23). Catalysed by histidinol dehydrogenase: hisD (D7D81_17695).
10) L-Histidinal <=> L-Histidine. L-Histidinal + H2O + NAD+ <=> L-Histidine + NADH + H+ (R01163, EC 1.1.1.23). Catalysed by histidinol dehydrogenase: hisD.

Methionine biosynthesis, aspartate => homoserine => methionine (module M00017, complete in this genome):
1) L-Aspartate <=> 4-Phospho-L-aspartate. ATP + L-Aspartate <=> ADP + 4-Phospho-L-aspartate (R00480, EC 2.7.2.4). Catalysed by aspartate kinase: dapG (D7D81_13365), D7D81_13495.
2) 4-Phospho-L-aspartate <=> L-Aspartate 4-semialdehyde. L-Aspartate 4-semialdehyde + Orthophosphate + NADP+ <=> 4-Phospho-L-aspartate + NADPH + H+ (R02291, EC 1.2.1.11). Catalysed by aspartate-semialdehyde dehydrogenase: asd (D7D81_18695).
3) L-Aspartate 4-semialdehyde <=> L-Homoserine. L-Homoserine + NAD+ <=> L-Aspartate 4-semialdehyde + NADH + H+ (R01773, EC 1.1.1.3). Catalysed by homoserine dehydrogenase: D7D81_13500. Alternatively: L-Homoserine + NADP+ <=> L-Aspartate 4-semialdehyde + NADPH + H+ (R01775, EC 1.1.1.3). Catalysed by homoserine dehydrogenase: D7D81_13500.
4) L-Homoserine <=> O-Succinyl-L-homoserine. Succinyl-CoA + L-Homoserine <=> CoA + O-Succinyl-L-homoserine (R01777, EC 2.3.1.46). Catalysed by homoserine O-succinyltransferase/O-acetyltransferase: metA (D7D81_15355).
5) O-Succinyl-L-homoserine <=> L-Cystathionine. O-Succinyl-L-homoserine + L-Cysteine <=> L-Cystathionine + Succinate (R03260, EC 2.5.1.48). Catalysed by cystathionine gamma-synthase: D7D81_07785.
6) From the product of step 3: L-Homoserine <=> O-Phospho-L-homoserine. ATP + L-Homoserine <=> ADP + O-Phospho-L-homoserine (R01771, EC 2.7.1.39). Catalysed by homoserine kinase: D7D81_13505.
7) O-Phospho-L-homoserine <=> L-Cystathionine. Reaction R13363. No gene is listed for this step.
8) L-Cystathionine <=> L-Homocysteine. L-Cystathionine + H2O <=> L-Homocysteine + Ammonia + Pyruvate (R01286, EC 4.4.1.13). Catalysed by cysteine-S-conjugate beta-lyase: D7D81_07790; cysteine-S-conjugate beta-lyase: D7D81_07695.
9) L-Homocysteine <=> L-Methionine. 5-Methyltetrahydrofolate + L-Homocysteine <=> Tetrahydrofolate + L-Methionine (R00946, EC 2.1.1.13). Catalysed by 5-methyltetrahydrofolate--homocysteine methyltransferase: D7D81_00190.

Lysine biosynthesis, DAP aminotransferase pathway, aspartate => lysine (module M00527, complete in this genome):
1) L-Aspartate <=> 4-Phospho-L-aspartate. Reaction R00480 (dapG, D7D81_13495), as in step 1 of module M00017.
2) 4-Phospho-L-aspartate <=> L-Aspartate 4-semialdehyde. Reaction R02291 (asd), as in step 2 of module M00017.
3) L-Aspartate 4-semialdehyde <=> (2S,4S)-4-Hydroxy-2,3,4,5-tetrahydrodipicolinate. L-Aspartate 4-semialdehyde + Pyruvate <=> (2S,4S)-4-Hydroxy-2,3,4,5-tetrahydrodipicolinate + H2O (R10147, EC 4.3.3.7). Catalysed by 4-hydroxy-tetrahydrodipicolinate synthase: D7D81_01435, dapA (D7D81_02280), dapA (D7D81_04580), dapA (D7D81_13360).
4) (2S,4S)-4-Hydroxy-2,3,4,5-tetrahydrodipicolinate <=> 2,3,4,5-Tetrahydrodipicolinate. 2,3,4,5-Tetrahydrodipicolinate + NAD+ + H2O <=> (2S,4S)-4-Hydroxy-2,3,4,5-tetrahydrodipicolinate + NADH + H+ (R04198, EC 1.17.1.8). Catalysed by 4-hydroxy-tetrahydrodipicolinate reductase: D7D81_13380. Alternatively: 2,3,4,5-Tetrahydrodipicolinate + NADP+ + H2O <=> (2S,4S)-4-Hydroxy-2,3,4,5-tetrahydrodipicolinate + NADPH + H+ (R04199, EC 1.17.1.8). Catalysed by 4-hydroxy-tetrahydrodipicolinate reductase: D7D81_13380.
5) 2,3,4,5-Tetrahydrodipicolinate <=> LL-2,6-Diaminoheptanedioate. LL-2,6-Diaminoheptanedioate + 2-Oxoglutarate <=> 2,3,4,5-Tetrahydrodipicolinate + L-Glutamate + H2O (R07613, EC 2.6.1.83). Catalysed by LL-diaminopimelate aminotransferase: D7D81_12885.
6) LL-2,6-Diaminoheptanedioate <=> meso-2,6-Diaminoheptanedioate (R02735, EC 5.1.1.7). Catalysed by diaminopimelate epimerase: D7D81_12890.
7) meso-2,6-Diaminoheptanedioate <=> L-Lysine. meso-2,6-Diaminoheptanedioate <=> L-Lysine + CO2 (R00451, EC 4.1.1.20). Catalysed by diaminopimelate decarboxylase: lysA (D7D81_05675).

Gluconeogenesis, oxaloacetate => fructose-6P (module M00003, complete in this genome):
1) Oxaloacetate <=> Phosphoenolpyruvate. ATP + Oxaloacetate <=> ADP + Phosphoenolpyruvate + CO2 (R00341, EC 4.1.1.49). Catalysed by phosphoenolpyruvate carboxykinase (ATP): D7D81_17260.
2) Phosphoenolpyruvate <=> 2-Phospho-D-glycerate. Reaction R00658 (D7D81_05820), as in step 9 of module M00001.
3) 2-Phospho-D-glycerate <=> 3-Phospho-D-glycerate. Reaction R01518 (D7D81_05815), as in step 8 of module M00001.
4) 3-Phospho-D-glycerate <=> 3-Phospho-D-glyceroyl phosphate. Reaction R01512 (D7D81_05805), as in step 7 of module M00001.
5) 3-Phospho-D-glyceroyl phosphate <=> D-Glyceraldehyde 3-phosphate. Reaction R01061 (gap), as in step 6 of module M00001.
6) D-Glyceraldehyde 3-phosphate <=> Glycerone phosphate. Reaction R01015 (D7D81_05810, D7D81_09215), as in step 5 of module M00001.
7) Glycerone phosphate + D-Glyceraldehyde 3-phosphate <=> D-Fructose 1,6-bisphosphate. Reaction R01068 (D7D81_04510, D7D81_06555, D7D81_07835), as in step 4 of module M00001.
8) D-Fructose 1,6-bisphosphate <=> D-Fructose 6-phosphate. D-Fructose 1,6-bisphosphate + H2O <=> D-Fructose 6-phosphate + Orthophosphate (R00762, EC 3.1.3.11). Catalysed by fructose-1,6-bisphosphatase II: glpX (D7D81_06485).

Shikimate pathway, phosphoenolpyruvate + erythrose-4P => chorismate (module M00022, complete in this genome):
1) Phosphoenolpyruvate + D-Erythrose 4-phosphate <=> 2-Dehydro-3-deoxy-D-arabino-heptonate 7-phosphate. Phosphoenolpyruvate + D-Erythrose 4-phosphate + H2O <=> 2-Dehydro-3-deoxy-D-arabino-heptonate 7-phosphate + Orthophosphate (R01826, EC 2.5.1.54). Catalysed by 3-deoxy-7-phosphoheptulonate synthase: aroF (D7D81_03130), aroF (D7D81_12475).
2) 2-Dehydro-3-deoxy-D-arabino-heptonate 7-phosphate <=> 3-Dehydroquinate. 2-Dehydro-3-deoxy-D-arabino-heptonate 7-phosphate <=> 3-Dehydroquinate + Orthophosphate (R03083, EC 4.2.3.4). Catalysed by 3-dehydroquinate synthase: D7D81_14385.
3) 3-Dehydroquinate <=> 3-Dehydroshikimate. 3-Dehydroquinate <=> 3-Dehydroshikimate + H2O (R03084, EC 4.2.1.10). Catalysed by 3-dehydroquinate dehydratase II: aroQ (D7D81_14380).
4) 3-Dehydroshikimate <=> Shikimate. Shikimate + NADP+ <=> 3-Dehydroshikimate + NADPH + H+ (R02413, EC 1.1.1.25). Catalysed by shikimate dehydrogenase: D7D81_14470.
5) Shikimate <=> Shikimate 3-phosphate. ATP + Shikimate <=> ADP + Shikimate 3-phosphate (R02412, EC 2.7.1.71). Catalysed by shikimate kinase: D7D81_14390.
6) Shikimate 3-phosphate <=> 5-O-(1-Carboxyvinyl)-3-phosphoshikimate. Phosphoenolpyruvate + Shikimate 3-phosphate <=> Orthophosphate + 5-O-(1-Carboxyvinyl)-3-phosphoshikimate (R03460, EC 2.5.1.19). Catalysed by 3-phosphoshikimate 1-carboxyvinyltransferase: aroA (D7D81_12485).
7) 5-O-(1-Carboxyvinyl)-3-phosphoshikimate <=> Chorismate. 5-O-(1-Carboxyvinyl)-3-phosphoshikimate <=> Chorismate + Orthophosphate (R01714, EC 4.2.3.5). Catalysed by chorismate synthase: D7D81_14395.

UDP-MurNAc biosynthesis, Fru-6P => UDP-MurNAc (module M00995, complete in this genome):
1) D-Fructose 6-phosphate <=> D-Glucosamine 6-phosphate. L-Glutamine + D-Fructose 6-phosphate <=> L-Glutamate + D-Glucosamine 6-phosphate (R00768, EC 2.6.1.16). Catalysed by glutamine---fructose-6-phosphate transaminase (isomerizing): glmS (D7D81_18960).
2) D-Glucosamine 6-phosphate <=> alpha-D-Glucosamine 1-phosphate. alpha-D-Glucosamine 1-phosphate <=> D-Glucosamine 6-phosphate (R02060, EC 5.4.2.10). Catalysed by phosphoglucosamine mutase: D7D81_18965.
3) alpha-D-Glucosamine 1-phosphate <=> N-Acetyl-alpha-D-glucosamine 1-phosphate. Acetyl-CoA + alpha-D-Glucosamine 1-phosphate <=> CoA + N-Acetyl-alpha-D-glucosamine 1-phosphate (R05332, EC 2.3.1.157). Catalysed by bifunctional UDP-N-acetylglucosamine pyrophosphorylase / glucosamine-1-phosphate N-acetyltransferase: glmU (D7D81_00530).
4) N-Acetyl-alpha-D-glucosamine 1-phosphate <=> UDP-N-acetyl-alpha-D-glucosamine. UTP + N-Acetyl-alpha-D-glucosamine 1-phosphate <=> Diphosphate + UDP-N-acetyl-alpha-D-glucosamine (R00416, EC 2.7.7.23). Catalysed by bifunctional UDP-N-acetylglucosamine pyrophosphorylase / glucosamine-1-phosphate N-acetyltransferase: glmU.
5) UDP-N-acetyl-alpha-D-glucosamine <=> UDP-N-acetyl-3-(1-carboxyvinyl)-D-glucosamine. Phosphoenolpyruvate + UDP-N-acetyl-alpha-D-glucosamine <=> UDP-N-acetyl-3-(1-carboxyvinyl)-D-glucosamine + Orthophosphate (R00660, EC 2.5.1.7). Catalysed by UDP-N-acetylglucosamine 1-carboxyvinyltransferase: D7D81_04740.
6) UDP-N-acetyl-3-(1-carboxyvinyl)-D-glucosamine <=> UDP-N-acetylmuramate. UDP-N-acetylmuramate + NAD+ <=> UDP-N-acetyl-3-(1-carboxyvinyl)-D-glucosamine + NADH + H+ (R03191, EC 1.3.1.98). Catalysed by UDP-N-acetylmuramate dehydrogenase: murB (D7D81_00905). Alternatively: UDP-N-acetylmuramate + NADP+ <=> UDP-N-acetyl-3-(1-carboxyvinyl)-D-glucosamine + NADPH + H+ (R03192, EC 1.3.1.98). Catalysed by UDP-N-acetylmuramate dehydrogenase: murB.

Tryptophan biosynthesis, chorismate => tryptophan (module M00023, complete in this genome):
1) Chorismate <=> Anthranilate. Chorismate + Ammonia <=> Anthranilate + Pyruvate + H2O (R00985, EC 4.1.3.27). Catalysed by anthranilate synthase component I: trpE (D7D81_18740); anthranilate synthase component II: D7D81_18735. Alternatively: Chorismate + L-Glutamine <=> Anthranilate + Pyruvate + L-Glutamate (R00986, EC 4.1.3.27). Catalysed by anthranilate synthase component I: trpE; anthranilate synthase component II: D7D81_18735.
2) Anthranilate <=> N-(5-Phospho-D-ribosyl)anthranilate. N-(5-Phospho-D-ribosyl)anthranilate + Diphosphate <=> Anthranilate + 5-Phospho-alpha-D-ribose 1-diphosphate (R01073, EC 2.4.2.18). Catalysed by anthranilate phosphoribosyltransferase: trpD (D7D81_18730).
3) N-(5-Phospho-D-ribosyl)anthranilate <=> 1-(2-Carboxyphenylamino)-1-deoxy-D-ribulose 5-phosphate (R03509, EC 5.3.1.24). Catalysed by phosphoribosylanthranilate isomerase: D7D81_18720.
4) 1-(2-Carboxyphenylamino)-1-deoxy-D-ribulose 5-phosphate <=> Indoleglycerol phosphate. 1-(2-Carboxyphenylamino)-1-deoxy-D-ribulose 5-phosphate <=> Indoleglycerol phosphate + CO2 + H2O (R03508, EC 4.1.1.48). Catalysed by indole-3-glycerol phosphate synthase: trpC (D7D81_18725).
5) Indoleglycerol phosphate <=> L-Tryptophan. L-Serine + Indoleglycerol phosphate <=> L-Tryptophan + D-Glyceraldehyde 3-phosphate + H2O (R02722, EC 4.2.1.20). Catalysed by tryptophan synthase alpha chain: D7D81_06885, D7D81_18715; tryptophan synthase beta chain: trpB (D7D81_17220).

Glucuronate degradation, glucuronate => pyruvate + glyceraldehyde-3P (module M00061, complete in this genome):
1) D-Glucuronate <=> D-Fructuronate (R01482, EC 5.3.1.12). Catalysed by glucuronate isomerase: D7D81_06360, D7D81_07075.
2) D-Fructuronate <=> D-Mannonate. D-Mannonate + NAD+ <=> D-Fructuronate + NADH + H+ (R02454, EC 1.1.1.57). Catalysed by fructuronate reductase: D7D81_01295.
3) D-Mannonate <=> 2-Dehydro-3-deoxy-D-gluconate. D-Mannonate <=> 2-Dehydro-3-deoxy-D-gluconate + H2O (R05606, EC 4.2.1.8). Catalysed by mannonate dehydratase: uxuA (D7D81_01300), uxuA (D7D81_03730); mannonate dehydratase: D7D81_03690.
4) 2-Dehydro-3-deoxy-D-gluconate <=> 2-Dehydro-3-deoxy-6-phospho-D-gluconate. ATP + 2-Dehydro-3-deoxy-D-gluconate <=> ADP + 2-Dehydro-3-deoxy-6-phospho-D-gluconate (R01541, EC 2.7.1.45). Catalysed by 2-dehydro-3-deoxygluconokinase: D7D81_04060, D7D81_07165.
5) 2-Dehydro-3-deoxy-6-phospho-D-gluconate <=> Pyruvate + D-Glyceraldehyde 3-phosphate. 2-Dehydro-3-deoxy-6-phospho-D-gluconate <=> D-Glyceraldehyde 3-phosphate + Pyruvate (R05605, EC 4.1.2.14). Catalysed by 2-dehydro-3-deoxyphosphogluconate aldolase / (4S)-4-hydroxy-2-oxoglutarate aldolase: eda (D7D81_07160).

Citrate cycle, first carbon oxidation, oxaloacetate => 2-oxoglutarate (module M00010, complete in this genome):
1) Oxaloacetate + Acetyl-CoA <=> Citrate. Citrate + CoA <=> Acetyl-CoA + H2O + Oxaloacetate (R00351, EC 2.3.3.1, 2.3.3.5). Catalysed by citrate synthase: D7D81_11735, D7D81_13925.
2) Citrate <=> Isocitrate. Citrate <=> cis-Aconitate + H2O (R01325, EC 4.2.1.3). Catalysed by aconitate hydratase 2 / 2-methylisocitrate dehydratase: D7D81_09605. Then: Isocitrate <=> cis-Aconitate + H2O (R01900, EC 4.2.1.3). Catalysed by aconitate hydratase 2 / 2-methylisocitrate dehydratase: D7D81_09605. Alternatively: Citrate <=> Isocitrate (R01324, EC 4.2.1.3). Catalysed by aconitate hydratase 2 / 2-methylisocitrate dehydratase: D7D81_09605.
3) Isocitrate <=> 2-Oxoglutarate. Isocitrate + NAD+ <=> 2-Oxoglutarate + CO2 + NADH + H+ (R00709, EC 1.1.1.41). Catalysed by isocitrate dehydrogenase (NAD+): D7D81_11680.

Pentose phosphate pathway, non-oxidative phase, fructose-6P => ribose-5P (module M00007, complete in this genome):
1) D-Fructose 6-phosphate + D-Glyceraldehyde 3-phosphate <=> D-Erythrose 4-phosphate + D-Xylulose 5-phosphate (R01067, EC 2.2.1.1). Catalysed by transketolase: tkt (D7D81_06610), D7D81_06965, D7D81_06970, D7D81_07030, D7D81_07035, D7D81_09180, D7D81_09185, D7D81_09280, D7D81_09285, D7D81_15175, D7D81_15180, D7D81_19395, D7D81_19400.
